Tyrosine metabolism in Lactobacillus gallinarum
Subsystem of Lactobacillus gallinarum strain HFD4 (Tjmoutinho/Lactobacillus), a genome-scale metabolic model of Lactobacillus gallinarum. It holds 4 reactions and 8 genes.
The model file names no subsystems; reactions are grouped by the subsystem or pathway that their identifiers have in BiGG, VMH, KEGG or MetaCyc, so a group may be only a fragment of its pathway.

reaction | equation | compartment | EC | gene rule | PMID
rxn00529_c: L-tyrosine carboxy-lyase (tyramine-forming) | H+ + L-Tyrosine => CO2 + Tyramine | cytosol | 4.1.1.25, 4.1.1.28 | 52242_._4_._peg_._1954 | -
rxn01499_c: 3,4-Dihydroxy-L-phenylalanine carboxy-lyase | H+ + L-Dopa <=> CO2 + Dopamine | cytosol | 4.1.1.25, 4.1.1.28 | 52242_._4_._peg_._1954 | -
rxn00033_c: 4-Hydroxyphenylpyruvate:oxygen oxidoreductase (decarboxylating) | O2 + 2 p-hydroxyphenylpyruvate <=> 2 CO2 + 2 4-Hydroxyphenylacetate | cytosol | 1.2.3.13 | 52242_._4_._peg_._686 or 52242_._4_._peg_._687 or 52242_._4_._peg_._688 or 52242_._4_._peg_._689 | -
rxn03333_c: 3,4-Dihydroxyphenylethyleneglycol:NAD+ oxidoreductase | NAD + 3,4-Dihydroxyphenylethyleneglycol <=> NADH + H+ + 3,4-Dihydroxymandelaldehyde | cytosol | 1.1.1.1 | 52242_._4_._peg_._1118 or 52242_._4_._peg_._1896 or 52242_._4_._peg_._1897 | -